Cyanoamino acid metabolism in Enterococcus faecalis 62
Subsystem of 936153.3 (emmamglass/PATHGENN), a genome-scale metabolic model of Enterococcus faecalis 62. It holds 3 reactions and 3 genes.
The model file names no subsystems; reactions are grouped by the subsystem or pathway that their identifiers have in BiGG, VMH, KEGG or MetaCyc, so a group may be only a fragment of its pathway.
The model names genes by KEGG entries, such as hpaz:K756_11830. These are probably homologs, not this organism's own genes.

1. (5-Glutamyl)-peptide:amino-acid 5-glutamyltransferase, EC 2.3.2.2
   L-3-Cyanoalanine + L-Glutamate ⇌ gamma-Glutamyl-beta-cyanoalanine + H2O  (cytosol)
   Genes: hpaz:K756_11830

2. (R)-Prunasin beta-D-glucohydrolase, EC 3.2.1.118
   H2O + (R)-Prunasin ⇌ Mandelonitrile + ALPHA-D-GLUCOSE  (cytosol)
   Genes: efl:EF62_1682 or noa:BKM31_32915

3. amygdalin beta-glucosidase, EC 3.2.1.117
   (R)-Prunasin + ALPHA-D-GLUCOSE ⇌ (R)-Amygdalin + H2O  (cytosol)
   Genes: efl:EF62_1682 or noa:BKM31_32915